Lysine biosynthesis in Burkholderia pseudomallei MSHR346
Subsystem of Path2Models BMID000000140748, a genome-scale metabolic model of Burkholderia pseudomallei MSHR346. It holds 17 reactions and 29 genes.
The model assigns no subsystems; reactions are grouped by the KEGG pathway of their KEGG reaction, so a group may be only a fragment of its pathway. Arrows are two-way because the pipeline did not curate directions.

reaction | equation | compartment | EC | gene rule | PMID
ATP:L-aspartate 4-phosphotransferase | ATP + L-aspartate(1-) ⇌ 4-phosphonato-L-aspartic acid(2-) + ADP | intracellular | 2.7.2.4 | GBP346_A2661 or MetaCyc_GHVQ_2653_MONOMER | -
L-Aspartate-4-semialdehyde:NADP+ oxidoreductase (phosphorylating) | H(+) + 4-phosphonato-L-aspartic acid(2-) + NADPH ⇌ L-aspartate 4-semialdehyde + NADP(+) + phosphate | intracellular | 1.2.1.11 | - | -
L-Homoserine:NAD+ oxidoreductase | H(+) + NADH(2-) + L-aspartate 4-semialdehyde ⇌ L-homoserine zwitterion + NAD(+) | intracellular | 1.1.1.3 | GBP346_A2340 | -
L-homoserine:NADP+ oxidoreductase | H(+) + L-aspartate 4-semialdehyde + NADPH ⇌ L-homoserine zwitterion + NADP(+) | intracellular | 1.1.1.3 | GBP346_A2340 or MetaCyc_GHVQ_2333_MONOMER | -
2,3,4,5-Tetrahydrodipicolinate:NADP+ oxidoreductase | H(+) + NADPH + (S)-2,3-dihydrodipicolinate ⇌ (S)-2,3,4,5-tetrahydrodipicolinate(2-) + NADP(+) | intracellular | 1.3.1.26 | GBP346_A3598 | -
2,3,4,5-Tetrahydrodipicolinate:NAD+ oxidoreductase | H(+) + NADH(2-) + (S)-2,3-dihydrodipicolinate ⇌ (S)-2,3,4,5-tetrahydrodipicolinate(2-) + NAD(+) | intracellular | 1.3.1.26 | GBP346_A3598 | -
N6-(L-1,3-Dicarboxypropyl)-L-lysine:NAD+ oxidoreductase (L-lysine-forming) | H2O + L-saccharopine + NAD(+) ⇌ H(+) + NADH(2-) + 2-oxoglutarate + L-lysinium(1+) | intracellular | 1.5.1.7 | MetaCyc_GHVQ_2201_MONOMER | -
N-Succinyl-L-2,6-diaminoheptanedioate:2-oxoglutarate amino-transferase | L-2-succinylamino-6-oxoheptanedioate(3-) + L-glutamate ⇌ N-(3-carboxylatopropionyl)-LL-2,6-diaminopimelate(2-) + 2-oxoglutarate | intracellular | 2.6.1.17 | GBP346_A0918 or GBP346_A2573 or GBP346_A2907 or MetaCyc_GHVQ_2565_MONOMER | -
L-2-aminoadipate:2-oxoglutarate aminotransferase | 2-oxoglutarate + L-2-aminoadipate ⇌ 2-oxoadipate(2-) + L-glutamate | intracellular | 2.6.1.39 | GBP346_A1182 | -
N-Succinyl-LL-2,6-diaminoheptanedioate amidohydrolase | succinate(2-) + (2S,6S)-2,6-diaminopimelic acid dizwitterion ⇌ N-(3-carboxylatopropionyl)-LL-2,6-diaminopimelate(2-) + H2O | intracellular | 3.5.1.18 | GBP346_A2576 or MetaCyc_GHVQ_2568_MONOMER | -
meso-2,6-diaminoheptanedioate carboxy-lyase (L-lysine-forming) | H(+) + meso-2,6-diaminopimelic acid dizwitterion ⇌ CO(2) + L-lysinium(1+) | intracellular | 4.1.1.20 | GBP346_A0453 or GBP346_A3893 or MetaCyc_GHVQ_3884_MONOMER | -
Succinyl-CoA:2,3,4,5-tetrahydropyridine-2,6-dicarboxylate N-succinyltransferase | H2O + (S)-2,3,4,5-tetrahydrodipicolinate(2-) + succinyl-CoA(5-) ⇌ CoA + L-2-succinylamino-6-oxoheptanedioate(3-) | intracellular | 2.3.1.117 | GBP346_A2574 | -
R04336 | H(+) + H2O + (S)-2,3,4,5-tetrahydrodipicolinate(2-) ⇌ (S)-2-amino-6-oxopimelate | intracellular | 3.5.99.- | - | -
L-aspartate-4-semialdehyde hydro-lyase [adding pyruvate and cyclizing; (2S,4S)-4-hydroxy-2,3,4,5-tetrahydrodipicolinate-forming] | pyruvate + L-aspartate 4-semialdehyde ⇌ H(+) + H2O + (4S)-4-hydroxy-2,3,4,5-tetrahydro-(2S)-dipicolinate | intracellular | 4.3.3.-, 4.3.3.7 | GBP346_A0289 or GBP346_A0928 or GBP346_A2743 or MetaCyc_GHVQ_289_MONOMER or MetaCyc_GHVQ_927_MONOMER or MetaCyc_GHVQ_2735_MONOMER | -
UDP-N-acetylmuramoyl-L-alanyl-D-glutamyl-meso-2,6-diaminoheptanedioate:D-alanyl-D-alanine ligase(ADP-forming) | H(+) + UDP-N-acetylmuramoyl-L-alanyl-D-glutamyl-6-carboxy-L-lysyl-D-alanyl-D-alanine + ADP + phosphate ⇌ UDP-N-acetylmuramoyl-L-alanyl-D-gamma-glutamyl-meso-2,6-diaminoheptanedioate(4-) + ATP + D-alanyl-D-alanine | intracellular | 6.3.2.10, 6.3.2.15 | GBP346_A3702 or MetaCyc_GHVQ_3694_MONOMER | -
UDP-N-acetylmuramoyl-L-alanyl-D-glutamate:(L)-meso-2,6-diaminoheptanedioate gamma-ligase (ADP-forming) | H(+) + UDP-N-acetylmuramoyl-L-alanyl-D-gamma-glutamyl-meso-2,6-diaminoheptanedioate(4-) + ADP + phosphate ⇌ ATP + meso-2,6-diaminopimelic acid dizwitterion + UDP-N-acetylmuramoyl-L-alanyl-D-glutamate(4-) | intracellular | 6.3.2.13 | GBP346_A3703 or MetaCyc_GHVQ_3695_MONOMER | -
LL-2,6-Diaminoheptanedioate 2-epimerase | (2S,6S)-2,6-diaminopimelic acid dizwitterion ⇌ meso-2,6-diaminopimelic acid dizwitterion | intracellular | 5.1.1.7 | GBP346_A0111 or MetaCyc_GHVQ_111_MONOMER | -